erythritol biosynthesis I in an organism or community that the file does not name
Subsystem of filtered-Reactions.tbl (DriesClose/Validation-PaRMMoSaHN), a genome-scale metabolic model of an organism or community that the file does not name. It holds 4 reactions and 4 genes.

1. Ethanol:NADP+ oxidoreductase (rxn00536_c0), EC 1.1.1.2
   NADP + Ethanol <-> H+ + NADPH + Acetaldehyde  (cytosol)
   Genes: EGBHEG_00935 or EGBHEG_03285

2. Glycerol:NADP+ oxidoreductase (rxn00765_c0), EC 1.1.1.21, 1.1.1.139
   NADP + Glycerol <-> H+ + NADPH + D-Glyceraldehyde  (cytosol)
   Genes: EGBHEG_00935 or EGBHEG_01455 or EGBHEG_03285 or EGBHEG_11475

3. indole-3-ethanol:NADP+ oxidoreductase (rxn01939_c0), EC 1.1.1.2
   NADP + Tryptophol <-> H+ + NADPH + Indoleacetaldehyde  (cytosol)
   Genes: EGBHEG_00935 or EGBHEG_03285

4. 6-Hydroxyhexanoate:NADP+ oxidoreductase (rxn03546_c0), EC 1.1.1.2
   NADP + 6-Hydroxyhexanoate <-> H+ + NADPH + 6-Oxohexanoate  (cytosol)
   Genes: EGBHEG_00935 or EGBHEG_03285

Genes: EGBHEG_00935, EGBHEG_03285, EGBHEG_01455, EGBHEG_11475